AGORA2 Escherichia coli ABU 83972: Transport, periplasmatic (part 4 of 6)
Organism: Escherichia coli ABU 83972
1146 reactions.

reaction | equation | compartment | EC | gene rule | PMID
GLYC3Ptex: Glycerol 3-phosphate diffusion extracellular to periplasm | Glycerol 3-phosphate [extracellular space] ⇌ Glycerol 3-phosphate [periplasm] | several | - | - | -
GLYC3Pabcpp: sn-Glycerol 3-phosphate transport via ABC system, periplasmatic | ATP [cytosol] + Glycerol 3-phosphate [periplasm] + H2O [cytosol] → ADP [cytosol] + Glycerol 3-phosphate [cytosol] + H+ [cytosol] + phosphate [cytosol] | several | 3.6.3.20 | - | -
GLYC3Ptipp: glycerol-3-phosphate transport in via proton symport irreversible, periplasmatic | Glycerol 3-phosphate [periplasm] + H+ [periplasm] → Glycerol 3-phosphate [cytosol] + H+ [cytosol] | several | - | - | -
GLYCLTtex: glycolate diffusion extracellular to periplasm | glycolate [extracellular space] ⇌ glycolate [periplasm] | several | - | - | -
GLYCLTt2rpp: glycolate transport via proton symport, reversible, periplasmatic | glycolate [periplasm] + H+ [periplasm] ⇌ glycolate [cytosol] + H+ [cytosol] | several | - | - | -
GLYCYStex: Gly-Cys diffusion extracellular to periplasm | Gly-Cys [extracellular space] ⇌ Gly-Cys [periplasm] | several | - | - | -
GLYCYSabcpp: Gly-Cys ABC transporter, periplasmatic | ATP [cytosol] + Gly-Cys [periplasm] + H2O [cytosol] → ADP [cytosol] + Gly-Cys [cytosol] + H+ [cytosol] + phosphate [cytosol] | several | - | - | -
GLYCtex: Glycerol diffusion extracellular to periplasm | Glycerol [extracellular space] ⇌ Glycerol [periplasm] | several | - | - | -
GLYCtpp: Glycerol Transport via Channel, periplasmatic | Glycerol [cytosol] ⇌ Glycerol [periplasm] | several | - | - | -
GLYGLNtex: Glycyl-L-glutamine diffusion extracellular to periplasm | Glycyl-L-glutamine [extracellular space] ⇌ Glycyl-L-glutamine [periplasm] | several | - | - | -
GLYGLNabcpp: Glycyl-L-glutamine transport via ABC system, periplasmatic | ATP [cytosol] + Glycyl-L-glutamine [periplasm] + H2O [cytosol] → ADP [cytosol] + Glycyl-L-glutamine [cytosol] + H+ [cytosol] + phosphate [cytosol] | several | - | - | -
GLYGLUtex: Glycyl-L-glutamate diffusion extracellular to periplasm | Glycyl-L-glutamate [extracellular space] ⇌ Glycyl-L-glutamate [periplasm] | several | - | - | -
GLYGLUabcpp: Glycyl-L-glutamate transport via ABC system, periplasmatic | ATP [cytosol] + Glycyl-L-glutamate [periplasm] + H2O [cytosol] → ADP [cytosol] + Glycyl-L-glutamate [cytosol] + H+ [cytosol] + phosphate [cytosol] | several | - | - | -
GLYLEUtex: Glycylleucine diffusion extracellular to periplasm | Glycylleucine [extracellular space] ⇌ Glycylleucine [periplasm] | several | - | - | -
GLYLEUPEPT1tcpp: Transport of Glycylleucine by the Apical Pept1 Amino Acid Transporters, periplasmatic | Glycylleucine [periplasm] + H+ [periplasm] → Glycylleucine [cytosol] + H+ [cytosol] | several | - | - | -
GLYMETtex: Glycyl-L-methionine diffusion extracellular to periplasm | Glycyl-L-methionine [extracellular space] ⇌ Glycyl-L-methionine [periplasm] | several | - | - | -
GLYMETabcpp: Glycyl-L-methionine transport via ABC system, periplasmatic | ATP [cytosol] + Glycyl-L-methionine [periplasm] + H2O [cytosol] → ADP [cytosol] + Glycyl-L-methionine [cytosol] + H+ [cytosol] + phosphate [cytosol] | several | - | - | -
GLYPHEtex: Glycylphenylalanine diffusion extracellular to periplasm | Glycylphenylalanine [extracellular space] ⇌ Glycylphenylalanine [periplasm] | several | - | - | -
GLYPHEabcpp: Glycyl-L-phenylalanine transport via ABC system, periplasmatic | ATP [cytosol] + Glycylphenylalanine [periplasm] + H2O [cytosol] → ADP [cytosol] + Glycylphenylalanine [cytosol] + H+ [cytosol] + phosphate [cytosol] | several | - | - | -
GLYPROtex: Glycylproline diffusion extracellular to periplasm | Glycylproline [extracellular space] ⇌ Glycylproline [periplasm] | several | - | - | -
GLYPROabcpp: Glycyl-L-proline transport via ABC system, periplasmatic | ATP [cytosol] + Glycylproline [periplasm] + H2O [cytosol] → ADP [cytosol] + Glycylproline [cytosol] + H+ [cytosol] + phosphate [cytosol] | several | - | - | -
GLYTYRtex: Glycyl-L-tyrosine diffusion extracellular to periplasm | Glycyl-L-tyrosine [extracellular space] ⇌ Glycyl-L-tyrosine [periplasm] | several | - | - | -
GLYTYRabcpp: Glycyl-L-tyrosine transport via ABC system, periplasmatic | ATP [cytosol] + Glycyl-L-tyrosine [periplasm] + H2O [cytosol] → ADP [cytosol] + Glycyl-L-tyrosine [cytosol] + H+ [cytosol] + phosphate [cytosol] | several | - | - | -
GLYtex: Glycine diffusion extracellular to periplasm | Glycine [extracellular space] ⇌ Glycine [periplasm] | several | - | - | -
GLYt2rpp: Glycine Reversible Transport via Proton Symport, periplasmatic | Glycine [periplasm] + H+ [periplasm] ⇌ Glycine [cytosol] + H+ [cytosol] | several | - | - | -
GMFL_GLCtex: Gemfibrozil 1-O-Beta-Glucuronide diffusion extracellular to periplasm | Gemfibrozil 1-O-Beta-Glucuronide [extracellular space] ⇌ Gemfibrozil 1-O-Beta-Glucuronide [periplasm] | several | - | - | -
GMFL_GLCt2pp: Glucuronate transport in via proton symport Gemfibrozil 1-O-Beta-Glucuronide, periplasmatic | Gemfibrozil 1-O-Beta-Glucuronide [periplasm] + H+ [periplasm] → Gemfibrozil 1-O-Beta-Glucuronide [cytosol] + H+ [cytosol] | several | - | - | -
GMFL_MIII_GLCtex: M3 Glucuronide diffusion extracellular to periplasm | M3 Glucuronide [extracellular space] ⇌ M3 Glucuronide [periplasm] | several | - | - | -
GMFL_MIII_GLCt2pp: Glucuronate transport in via proton symport M3 Glucuronide, periplasmatic | M3 Glucuronide [periplasm] + H+ [periplasm] → M3 Glucuronide [cytosol] + H+ [cytosol] | several | - | - | -
GMFL_MIIItepp: beta-glucuronidase reaction product export Gemfibrozil M3 (Benzoic Acid Metabolite), periplasmatic | Gemfibrozil M3 (Benzoic Acid Metabolite) [cytosol] → Gemfibrozil M3 (Benzoic Acid Metabolite) [periplasm] | several | - | - | -
GMFL_MIIItex: Gemfibrozil M3 (Benzoic Acid Metabolite) diffusion extracellular to periplasm | Gemfibrozil M3 (Benzoic Acid Metabolite) [extracellular space] ⇌ Gemfibrozil M3 (Benzoic Acid Metabolite) [periplasm] | several | - | - | -
GMFL_MII_GLCtex: M2 Glucuronide diffusion extracellular to periplasm | M2 Glucuronide [extracellular space] ⇌ M2 Glucuronide [periplasm] | several | - | - | -
GMFL_MII_GLCt2pp: Glucuronate transport in via proton symport M2 Glucuronide, periplasmatic | M2 Glucuronide [periplasm] + H+ [periplasm] → M2 Glucuronide [cytosol] + H+ [cytosol] | several | - | - | -
GMFL_MIItepp: beta-glucuronidase reaction product export Gemfibrozil M2 (Benzyl Alcohol Metabolite), periplasmatic | Gemfibrozil M2 (Benzyl Alcohol Metabolite) [cytosol] → Gemfibrozil M2 (Benzyl Alcohol Metabolite) [periplasm] | several | - | - | -
GMFL_MIItex: Gemfibrozil M2 (Benzyl Alcohol Metabolite) diffusion extracellular to periplasm | Gemfibrozil M2 (Benzyl Alcohol Metabolite) [extracellular space] ⇌ Gemfibrozil M2 (Benzyl Alcohol Metabolite) [periplasm] | several | - | - | -
GMFL_MI_GLCtex: M1 Glucuronide diffusion extracellular to periplasm | M1 Glucuronide [extracellular space] ⇌ M1 Glucuronide [periplasm] | several | - | - | -
GMFL_MI_GLCt2pp: Glucuronate transport in via proton symport M1 Glucuronide, periplasmatic | M1 Glucuronide [periplasm] + H+ [periplasm] → M1 Glucuronide [cytosol] + H+ [cytosol] | several | - | - | -
GMFL_MItepp: beta-glucuronidase reaction product export Gemfibrozil M1 (4-Ring Hydroxylated Metabolite), periplasmatic | Gemfibrozil M1 (4-Ring Hydroxylated Metabolite) [cytosol] → Gemfibrozil M1 (4-Ring Hydroxylated Metabolite) [periplasm] | several | - | - | -
GMFL_MItex: Gemfibrozil M1 (4-Ring Hydroxylated Metabolite) diffusion extracellular to periplasm | Gemfibrozil M1 (4-Ring Hydroxylated Metabolite) [extracellular space] ⇌ Gemfibrozil M1 (4-Ring Hydroxylated Metabolite) [periplasm] | several | - | - | -
GMFLtepp: beta-glucuronidase reaction product export Gemfibrozil, periplasmatic | Gemfibrozil [cytosol] → Gemfibrozil [periplasm] | several | - | - | -
GMFLtex: Gemfibrozil diffusion extracellular to periplasm | Gemfibrozil [extracellular space] ⇌ Gemfibrozil [periplasm] | several | - | - | -
GSNtex: Guanosine diffusion extracellular to periplasm | Guanosine [extracellular space] ⇌ Guanosine [periplasm] | several | - | - | -
GSNt2rpp: Guanosine Transport in via Proton Symport Reversible, periplasmatic | Guanosine [periplasm] + H+ [periplasm] ⇌ Guanosine [cytosol] + H+ [cytosol] | several | - | - | -
GTACMPtex: glucuronide-thiomethyl-acetaminophen conjugate diffusion extracellular to periplasm | glucuronide-thiomethyl-acetaminophen conjugate [extracellular space] ⇌ glucuronide-thiomethyl-acetaminophen conjugate [periplasm] | several | - | - | -
GTACMPt2pp: Glucuronate transport in via proton symport glucuronide-thiomethyl-acetaminophen conjugate, periplasmatic | glucuronide-thiomethyl-acetaminophen conjugate [periplasm] + H+ [periplasm] → glucuronide-thiomethyl-acetaminophen conjugate [cytosol] + H+ [cytosol] | several | - | - | -
H2Otex: Water diffusion extracellular to periplasm | H2O [extracellular space] ⇌ H2O [periplasm] | several | - | - | -
H2Otpp: H2O Transport via Diffusion, periplasmatic | H2O [periplasm] ⇌ H2O [cytosol] | several | - | - | -
H2tdpp: hydrogen transport, periplasmatic | Hydrogen [cytosol] ⇌ Hydrogen [periplasm] | several | - | - | -
H2tex: Hydrogen diffusion extracellular to periplasm | Hydrogen [extracellular space] ⇌ Hydrogen [periplasm] | several | - | - | -
HDCAtex: Hexadecanoate (n-C16:0) diffusion extracellular to periplasm | Hexadecanoate (n-C16:0) [extracellular space] ⇌ Hexadecanoate (n-C16:0) [periplasm] | several | - | - | -
HDCAt2pp: Hexadecanoate transport via proton symport, periplasmatic | H+ [periplasm] + Hexadecanoate (n-C16:0) [periplasm] → H+ [cytosol] + Hexadecanoate (n-C16:0) [cytosol] | several | - | - | -
HEXStex: hexanesulfonate diffusion extracellular to periplasm | hexanesulfonate [extracellular space] ⇌ hexanesulfonate [periplasm] | several | - | - | -
HEXSabcpp: hexanesulfonate transport via ABC system, periplasmatic | ATP [cytosol] + H2O [cytosol] + hexanesulfonate [periplasm] → ADP [cytosol] + H+ [cytosol] + hexanesulfonate [cytosol] + phosphate [cytosol] | several | - | - | -
HG2abcpp: Mercury (Hg+2) ABC transporter, periplasmatic | ATP [cytosol] + H2O [cytosol] + Hg2+ [cytosol] → ADP [cytosol] + H+ [cytosol] + Hg2+ [periplasm] + phosphate [cytosol] | several | - | - | -
HG2tex: Hg2+ diffusion extracellular to periplasm | Hg2+ [extracellular space] ⇌ Hg2+ [periplasm] | several | - | - | -
HIS_Ltex: L-histidine diffusion extracellular to periplasm | L-histidine [extracellular space] ⇌ L-histidine [periplasm] | several | - | - | -
HISCAT1pp: Transport of L-Histidine by Y+ Transporter, periplasmatic | L-histidine [cytosol] ⇌ L-histidine [periplasm] | several | - | - | -
HISabcpp: L-histidine transport via ABC system, periplasmatic | ATP [cytosol] + H2O [cytosol] + L-histidine [periplasm] → ADP [cytosol] + H+ [cytosol] + L-histidine [cytosol] + phosphate [cytosol] | several | 3.6.3.21 | - | -
HISt2pp: L histidine transport in via proton symport, periplasmatic | H+ [periplasm] + L-histidine [periplasm] → H+ [cytosol] + L-histidine [cytosol] | several | - | - | -
HST_37_DIGLCtex: Hesperetin 3,7-Diglucuronide diffusion extracellular to periplasm | Hesperetin 3,7-Diglucuronide [extracellular space] ⇌ Hesperetin 3,7-Diglucuronide [periplasm] | several | - | - | -
HST_37_DIGLCt2pp: Glucuronate transport in via proton symport Hesperetin 3 7-Diglucuronide, periplasmatic | H+ [periplasm] + Hesperetin 3,7-Diglucuronide [periplasm] → H+ [cytosol] + Hesperetin 3,7-Diglucuronide [cytosol] | several | - | - | -
HST_3GLC_7Stex: Hesperetin 3-O-Glucuronide 7-Sulfate diffusion extracellular to periplasm | Hesperetin 3-O-Glucuronide 7-Sulfate [extracellular space] ⇌ Hesperetin 3-O-Glucuronide 7-Sulfate [periplasm] | several | - | - | -
HST_3GLC_7St2pp: Glucuronate transport in via proton symport Hesperetin 3-O-Glucuronide 7-Sulfate, periplasmatic | H+ [periplasm] + Hesperetin 3-O-Glucuronide 7-Sulfate [periplasm] → H+ [cytosol] + Hesperetin 3-O-Glucuronide 7-Sulfate [cytosol] | several | - | - | -
HST_3_GLCtex: Hesperetin 3-O-Glucuronide (Aglycone Of Hesperidin) diffusion extracellular to periplasm | Hesperetin 3-O-Glucuronide (Aglycone Of Hesperidin) [extracellular space] ⇌ Hesperetin 3-O-Glucuronide (Aglycone Of Hesperidin) [periplasm] | several | - | - | -
HST_3_GLCt2pp: Glucuronate transport in via proton symport Hesperetin 3-O-Glucuronide (Aglycone Of Hesperidin), periplasmatic | H+ [periplasm] + Hesperetin 3-O-Glucuronide (Aglycone Of Hesperidin) [periplasm] → H+ [cytosol] + Hesperetin 3-O-Glucuronide (Aglycone Of Hesperidin) [cytosol] | several | - | - | -
HST_3_GLCtepp: beta-glucuronidase reaction product export Hesperetin 3-O-Glucuronide (Aglycone Of Hesperidin), periplasmatic | Hesperetin 3-O-Glucuronide (Aglycone Of Hesperidin) [cytosol] → Hesperetin 3-O-Glucuronide (Aglycone Of Hesperidin) [periplasm] | several | - | - | -
HST_3_Stepp: beta-glucuronidase reaction product export Hesperetin 3-O-Sulfate, periplasmatic | Hesperetin 3-O-Sulfate [cytosol] → Hesperetin 3-O-Sulfate [periplasm] | several | - | - | -
HST_3_Stex: Hesperetin 3-O-Sulfate diffusion extracellular to periplasm | Hesperetin 3-O-Sulfate [extracellular space] ⇌ Hesperetin 3-O-Sulfate [periplasm] | several | - | - | -
HST_7GLC_3Stex: Hesperetin 7-O-Glucuronide 3-Sulfate diffusion extracellular to periplasm | Hesperetin 7-O-Glucuronide 3-Sulfate [extracellular space] ⇌ Hesperetin 7-O-Glucuronide 3-Sulfate [periplasm] | several | - | - | -
HST_7GLC_3St2pp: Glucuronate transport in via proton symport Hesperetin 7-O-Glucuronide 3-Sulfate, periplasmatic | H+ [periplasm] + Hesperetin 7-O-Glucuronide 3-Sulfate [periplasm] → H+ [cytosol] + Hesperetin 7-O-Glucuronide 3-Sulfate [cytosol] | several | - | - | -
HST_7_GLCtex: Hesperetin 7-O-Glucuronide (Aglycone Of Hesperidin) diffusion extracellular to periplasm | Hesperetin 7-O-Glucuronide (Aglycone Of Hesperidin) [extracellular space] ⇌ Hesperetin 7-O-Glucuronide (Aglycone Of Hesperidin) [periplasm] | several | - | - | -
HST_7_GLCt2pp: Glucuronate transport in via proton symport Hesperetin 7-O-Glucuronide (Aglycone Of Hesperidin), periplasmatic | H+ [periplasm] + Hesperetin 7-O-Glucuronide (Aglycone Of Hesperidin) [periplasm] → H+ [cytosol] + Hesperetin 7-O-Glucuronide (Aglycone Of Hesperidin) [cytosol] | several | - | - | -
HST_7_GLCtepp: beta-glucuronidase reaction product export Hesperetin 7-O-Glucuronide (Aglycone Of Hesperidin), periplasmatic | Hesperetin 7-O-Glucuronide (Aglycone Of Hesperidin) [cytosol] → Hesperetin 7-O-Glucuronide (Aglycone Of Hesperidin) [periplasm] | several | - | - | -
HST_7_Stepp: beta-glucuronidase reaction product export Hesperetin 7-O-Sulfate, periplasmatic | Hesperetin 7-O-Sulfate [cytosol] → Hesperetin 7-O-Sulfate [periplasm] | several | - | - | -
HST_7_Stex: Hesperetin 7-O-Sulfate diffusion extracellular to periplasm | Hesperetin 7-O-Sulfate [extracellular space] ⇌ Hesperetin 7-O-Sulfate [periplasm] | several | - | - | -
HSTtepp: beta-glucuronidase reaction product export Hesperetin, periplasmatic | Hesperetin [cytosol] → Hesperetin [periplasm] | several | - | - | -
HSTtex: Hesperetin diffusion extracellular to periplasm | Hesperetin [extracellular space] ⇌ Hesperetin [periplasm] | several | - | - | -
HXANtex: Hypoxanthine diffusion extracellular to periplasm | Hypoxanthine [extracellular space] ⇌ Hypoxanthine [periplasm] | several | - | - | -
HYXNtipp: Hypoxanthine transport irreversible, periplasmatic | Hypoxanthine [periplasm] → Hypoxanthine [cytosol] | several | - | - | -
Htex: proton diffusion extracellular to periplasm | H+ [extracellular space] ⇌ H+ [periplasm] | several | - | - | -
IBUPGLUCtex: ibuprofen acyl glucuronide diffusion extracellular to periplasm | ibuprofen acyl glucuronide [extracellular space] ⇌ ibuprofen acyl glucuronide [periplasm] | several | - | - | -
IBUPGLUCt2pp: Glucuronate transport in via proton symport ibuprofen acyl glucuronide, periplasmatic | H+ [periplasm] + ibuprofen acyl glucuronide [periplasm] → H+ [cytosol] + ibuprofen acyl glucuronide [cytosol] | several | - | - | -
IBUP_Stepp: beta-glucuronidase reaction product export ibuprofen-S, periplasmatic | ibuprofen-S [cytosol] → ibuprofen-S [periplasm] | several | - | - | -
IBUP_Stex: ibuprofen-S diffusion extracellular to periplasm | ibuprofen-S [extracellular space] ⇌ ibuprofen-S [periplasm] | several | - | - | -
IDON_Ltex: L-Idonate diffusion extracellular to periplasm | L-Idonate [extracellular space] ⇌ L-Idonate [periplasm] | several | - | - | -
IDONt2rpp: L-idonate transport via proton symport, reversible, periplasmatic | H+ [periplasm] + L-Idonate [periplasm] ⇌ H+ [cytosol] + L-Idonate [cytosol] | several | 3.6.3 | - | -
ILE_Ltex: L-isoleucine diffusion extracellular to periplasm | L-isoleucine [extracellular space] ⇌ L-isoleucine [periplasm] | several | - | - | -
ILEabcpp: L-isoleucine transport via ABC system, periplasmatic | ATP [cytosol] + H2O [cytosol] + L-isoleucine [periplasm] → ADP [cytosol] + H+ [cytosol] + L-isoleucine [cytosol] + phosphate [cytosol] | several | - | - | -
ILEt2rpp: L-isoleucine reversible transport via proton symport, periplasmatic | H+ [periplasm] + L-isoleucine [periplasm] ⇌ H+ [cytosol] + L-isoleucine [cytosol] | several | - | - | -
IMN_GLCtex: Indomethacin Glucuronide diffusion extracellular to periplasm | Indomethacin Glucuronide [extracellular space] ⇌ Indomethacin Glucuronide [periplasm] | several | - | - | -
IMN_GLCt2pp: Glucuronate transport in via proton symport Indomethacin Glucuronide, periplasmatic | H+ [periplasm] + Indomethacin Glucuronide [periplasm] → H+ [cytosol] + Indomethacin Glucuronide [cytosol] | several | - | - | -
IMNtepp: beta-glucuronidase reaction product export Indomethacin, periplasmatic | Indomethacin [cytosol] → Indomethacin [periplasm] | several | - | - | -
IMNtex: Indomethacin diffusion extracellular to periplasm | Indomethacin [extracellular space] ⇌ Indomethacin [periplasm] | several | - | - | -
IND3ACtex: indole-3-acetate diffusion extracellular to periplasm | indole-3-acetate [extracellular space] ⇌ indole-3-acetate [periplasm] | several | - | - | -
IND3ACt2rpp: Indole-3-acetate transport in via proton symport reversible, periplasmatic | H+ [periplasm] + indole-3-acetate [periplasm] ⇌ H+ [cytosol] + indole-3-acetate [cytosol] | several | - | - | -
INDOLEtex: Indole diffusion extracellular to periplasm | Indole [extracellular space] ⇌ Indole [periplasm] | several | - | - | -
INDOLEt2rpp: Indole transport via proton symport, reversible, periplasmatic | H+ [periplasm] + Indole [periplasm] ⇌ H+ [cytosol] + Indole [cytosol] | several | - | - | -
INStex: Inosine diffusion extracellular to periplasm | Inosine [extracellular space] ⇌ Inosine [periplasm] | several | - | - | -
INSt2pp: Inosine Transport in via Proton Symport, Reversible, periplasmatic | H+ [periplasm] + Inosine [periplasm] ⇌ H+ [cytosol] + Inosine [cytosol] | several | - | - | -
INV_M1tex: Indanyl Glucuronide M1 diffusion extracellular to periplasm | Indanyl Glucuronide M1 [extracellular space] ⇌ Indanyl Glucuronide M1 [periplasm] | several | - | - | -
INV_M1t2pp: Glucuronate transport in via proton symport Indanyl Glucuronide M1, periplasmatic | H+ [periplasm] + Indanyl Glucuronide M1 [periplasm] → H+ [cytosol] + Indanyl Glucuronide M1 [cytosol] | several | - | - | -
INVtepp: beta-glucuronidase reaction product export Indinavir, periplasmatic | Indinavir [cytosol] → Indinavir [periplasm] | several | - | - | -
INVtex: Indinavir diffusion extracellular to periplasm | Indinavir [extracellular space] ⇌ Indinavir [periplasm] | several | - | - | -
ISETACtex: Isethionic acid diffusion extracellular to periplasm | Isethionic acid [extracellular space] ⇌ Isethionic acid [periplasm] | several | - | - | -
ISETACabcpp: isethionate transport via ABC system, periplasmatic | ATP [cytosol] + H2O [cytosol] + Isethionic acid [periplasm] → ADP [cytosol] + H+ [cytosol] + Isethionic acid [cytosol] + phosphate [cytosol] | several | - | - | -
ISNZDtex: Isoniazid diffusion extracellular to periplasm | Isoniazid [extracellular space] ⇌ Isoniazid [periplasm] | several | - | - | -
ISNZDppp: Isoniazid permease, periplasmatic | Isoniazid [periplasm] ⇌ Isoniazid [cytosol] | several | - | - | -
ISOSORBIDE_5MN_GLCtex: Isosorbide 5-Mononitrate 2-Beta-D-Glucuronide diffusion extracellular to periplasm | Isosorbide 5-Mononitrate 2-Beta-D-Glucuronide [extracellular space] ⇌ Isosorbide 5-Mononitrate 2-Beta-D-Glucuronide [periplasm] | several | - | - | -
ISOSORBIDE_5MN_GLCt2pp: Glucuronate transport in via proton symport Isosorbide 5-Mononitrate 2-Beta-D-Glucuronide, periplasmatic | H+ [periplasm] + Isosorbide 5-Mononitrate 2-Beta-D-Glucuronide [periplasm] → H+ [cytosol] + Isosorbide 5-Mononitrate 2-Beta-D-Glucuronide [cytosol] | several | - | - | -
ISOSORBIDE_5MNtepp: beta-glucuronidase reaction product export Isosorbide 5-Mononitrate, periplasmatic | Isosorbide 5-Mononitrate [cytosol] → Isosorbide 5-Mononitrate [periplasm] | several | - | - | -
ISOSORBIDE_5MNtex: Isosorbide 5-Mononitrate  diffusion extracellular to periplasm | Isosorbide 5-Mononitrate [extracellular space] ⇌ Isosorbide 5-Mononitrate [periplasm] | several | - | - | -
KPROFEN_GLCtex: Ketoprofen Glucuronide diffusion extracellular to periplasm | Ketoprofen Glucuronide [extracellular space] ⇌ Ketoprofen Glucuronide [periplasm] | several | - | - | -
KPROFEN_GLCt2pp: Glucuronate transport in via proton symport Ketoprofen Glucuronide, periplasmatic | H+ [periplasm] + Ketoprofen Glucuronide [periplasm] → H+ [cytosol] + Ketoprofen Glucuronide [cytosol] | several | - | - | -
KPROFENtepp: beta-glucuronidase reaction product export Ketoprofen (2-(3-Benzoylphenyl)Propionic Acid), periplasmatic | Ketoprofen (2-(3-Benzoylphenyl)Propionic Acid) [cytosol] → Ketoprofen (2-(3-Benzoylphenyl)Propionic Acid) [periplasm] | several | - | - | -
KPROFENtex: Ketoprofen (2-(3-Benzoylphenyl)Propionic Acid) diffusion extracellular to periplasm | Ketoprofen (2-(3-Benzoylphenyl)Propionic Acid) [extracellular space] ⇌ Ketoprofen (2-(3-Benzoylphenyl)Propionic Acid) [periplasm] | several | - | - | -
Ktex: potassium diffusion extracellular to periplasm | potassium [extracellular space] ⇌ potassium [periplasm] | several | - | - | -
Kt1rpp: potassium transport via uniport reversible (facilitated diffusion), periplasmatic | potassium [periplasm] ⇌ potassium [cytosol] | several | - | - | -
Kt3pp: potassium proton antiporter irreversible, periplasmatic | H+ [periplasm] + potassium [cytosol] → H+ [cytosol] + potassium [periplasm] | several | - | - | -
LACTLtex: Lactulose diffusion extracellular to periplasm | Lactulose [extracellular space] ⇌ Lactulose [periplasm] | several | - | - | -
LACTLtpp: Lactulose transport via proton symport, periplasmatic | H+ [periplasm] + Lactulose [periplasm] ⇌ H+ [cytosol] + Lactulose [cytosol] | several | - | - | -
LAC_Dtex: D-lactate diffusion extracellular to periplasm | D-lactate [extracellular space] ⇌ D-lactate [periplasm] | several | - | - | -
D_LACt2pp: D-Lactate Transport via Proton Symport, periplasmatic | H+ [periplasm] + D-lactate [periplasm] ⇌ H+ [cytosol] + D-lactate [cytosol] | several | - | - | -
LAC_Ltex: L-lactate diffusion extracellular to periplasm | L-lactate [extracellular space] ⇌ L-lactate [periplasm] | several | - | - | -
L_LACt2rpp: L-Lactate Reversible Transport via Proton Symport, periplasmatic | H+ [periplasm] + L-lactate [periplasm] ⇌ H+ [cytosol] + L-lactate [cytosol] | several | - | - | -
LCTStex: Lactose diffusion extracellular to periplasm | Lactose [extracellular space] ⇌ Lactose [periplasm] | several | - | - | -
LCTSabcpp: lactose transport via ABC system (import), periplasmatic | ATP [cytosol] + H2O [cytosol] + Lactose [periplasm] → ADP [cytosol] + H+ [cytosol] + Lactose [cytosol] + phosphate [cytosol] | several | - | - | -
LCTStpp: Lactose transport via proton symport, periplasmatic | H+ [periplasm] + Lactose [periplasm] ⇌ H+ [cytosol] + Lactose [cytosol] | several | - | - | -
LCYSTtex: L-cysteate(1-) diffusion extracellular to periplasm | L-cysteate(1-) [extracellular space] ⇌ L-cysteate(1-) [periplasm] | several | - | - | -
LCYSTabcpp: L-cysteate transport via ABC system, periplasmatic | L-cysteate(1-) [periplasm] + ATP [cytosol] + H2O [cytosol] → L-cysteate(1-) [cytosol] + ADP [cytosol] + H+ [cytosol] + phosphate [cytosol] | several | - | - | -
LEU_Ltex: L-leucine diffusion extracellular to periplasm | L-leucine [extracellular space] ⇌ L-leucine [periplasm] | several | - | - | -
LEUabcpp: L-leucine transport via ABC system, periplasmatic | ATP [cytosol] + H2O [cytosol] + L-leucine [periplasm] → ADP [cytosol] + H+ [cytosol] + L-leucine [cytosol] + phosphate [cytosol] | several | - | - | -
LEUt2rpp: L-leucine reversible transport via proton symport, periplasmatic | H+ [periplasm] + L-leucine [periplasm] ⇌ H+ [cytosol] + L-leucine [cytosol] | several | - | - | -
LST4EXPtepp: beta-glucuronidase reaction product export Losartan-E3174/ losartan-M6, periplasmatic | Losartan-E3174/ losartan-M6 [cytosol] → Losartan-E3174/ losartan-M6 [periplasm] | several | - | - | -
LST4EXPtex: Losartan-E3174/ losartan-M6 diffusion extracellular to periplasm | Losartan-E3174/ losartan-M6 [extracellular space] ⇌ Losartan-E3174/ losartan-M6 [periplasm] | several | - | - | -
LSTN1GLUCtex: Losartan-N1-glucuronide diffusion extracellular to periplasm | Losartan-N1-glucuronide [extracellular space] ⇌ Losartan-N1-glucuronide [periplasm] | several | - | - | -
LSTN1GLUCt2pp: Glucuronate transport in via proton symport Losartan-N1-glucuronide, periplasmatic | H+ [periplasm] + Losartan-N1-glucuronide [periplasm] → H+ [cytosol] + Losartan-N1-glucuronide [cytosol] | several | - | - | -
LSTNM4tex: Losartan-M4 (glucuronide derivative) diffusion extracellular to periplasm | Losartan-M4 (glucuronide derivative) [extracellular space] ⇌ Losartan-M4 (glucuronide derivative) [periplasm] | several | - | - | -
LSTNM4t2pp: Glucuronate transport in via proton symport Losartan-M4 (glucuronide derivative), periplasmatic | H+ [periplasm] + Losartan-M4 (glucuronide derivative) [periplasm] → H+ [cytosol] + Losartan-M4 (glucuronide derivative) [cytosol] | several | - | - | -
LSTNM7tex: Losartan-N2-glucuronide / Losartan-M7 diffusion extracellular to periplasm | Losartan-N2-glucuronide / Losartan-M7 [extracellular space] ⇌ Losartan-N2-glucuronide / Losartan-M7 [periplasm] | several | - | - | -
LSTNM7t2pp: Glucuronate transport in via proton symport Losartan-N2-glucuronide / Losartan-M7, periplasmatic | H+ [periplasm] + Losartan-N2-glucuronide / Losartan-M7 [periplasm] → H+ [cytosol] + Losartan-N2-glucuronide / Losartan-M7 [cytosol] | several | - | - | -
LSTNtepp: beta-glucuronidase reaction product export Losartan, periplasmatic | Losartan [cytosol] → Losartan [periplasm] | several | - | - | -
LSTNtex: Losartan diffusion extracellular to periplasm | Losartan [extracellular space] ⇌ Losartan [periplasm] | several | - | - | -
M01989tex: Glycodeoxycholic Acid diffusion extracellular to periplasm | Glycodeoxycholic Acid [extracellular space] ⇌ Glycodeoxycholic Acid [periplasm] | several | - | - | -
MALTHXtex: Maltohexaose diffusion extracellular to periplasm | Maltohexaose [extracellular space] ⇌ Maltohexaose [periplasm] | several | - | - | -
MALTHXabcpp: maltohexaose transport via ABC system, periplasmatic | ATP [cytosol] + H2O [cytosol] + Maltohexaose [periplasm] → ADP [cytosol] + H+ [cytosol] + Maltohexaose [cytosol] + phosphate [cytosol] | several | - | - | -
MALTTRtex: maltotriose diffusion extracellular to periplasm | maltotriose [extracellular space] ⇌ maltotriose [periplasm] | several | - | - | -
MALTTRabcpp: Maltotriose transport via ABC system, periplasmatic | ATP [cytosol] + H2O [cytosol] + maltotriose [periplasm] → ADP [cytosol] + H+ [cytosol] + maltotriose [cytosol] + phosphate [cytosol] | several | 3.6.3 | - | -
MALTtex: Maltose diffusion extracellular to periplasm | Maltose [extracellular space] ⇌ Maltose [periplasm] | several | - | - | -
MALTabcpp: maltose transport via ABC system, periplasmatic | ATP [cytosol] + H2O [cytosol] + Maltose [periplasm] → ADP [cytosol] + H+ [cytosol] + Maltose [cytosol] + phosphate [cytosol] | several | 3.6.3.19 | - | -
MALTptspp: maltose transport via PEP:Pyr PTS, periplasmatic | Maltose [periplasm] + Phosphoenolpyruvate [cytosol] → Maltose 6-phosphate [cytosol] + Pyruvate [cytosol] | several | - | - | -
MAL_Ltex: (S)-malate(2-) diffusion extracellular to periplasm | L-malate [extracellular space] ⇌ L-malate [periplasm] | several | - | - | -
MALt2_2pp: Malate transport via proton symport (2 H), periplasmatic | 2 H+ [periplasm] + L-malate [periplasm] → 2 H+ [cytosol] + L-malate [cytosol] | several | - | - | -
MALt2rpp: L-malate reversible transport via proton symport, periplasmatic | H+ [periplasm] + L-malate [periplasm] ⇌ H+ [cytosol] + L-malate [cytosol] | several | - | - | -
MAN6Ptex: D-Mannose 6-phosphate diffusion extracellular to periplasm | D-Mannose 6-phosphate [extracellular space] ⇌ D-Mannose 6-phosphate [periplasm] | several | - | - | -
MAN6Pt6_2pp: Mannose-6-phosphate transport via phosphate antiport, periplasmatic | D-Mannose 6-phosphate [periplasm] + 2 phosphate [cytosol] → D-Mannose 6-phosphate [cytosol] + 2 phosphate [periplasm] | several | - | - | -
MANTRtex: mannotriose (beta-1,4) diffusion extracellular to periplasm | mannotriose (beta-1,4) [extracellular space] ⇌ mannotriose (beta-1,4) [periplasm] | several | - | - | -
MANTRabcpp: mannotriose transport via ABC transporter, periplasmatic | ATP [cytosol] + H2O [cytosol] + mannotriose (beta-1,4) [periplasm] → ADP [cytosol] + H+ [cytosol] + mannotriose (beta-1,4) [cytosol] + phosphate [cytosol] | several | - | - | -
MANtex: D-Mannose diffusion extracellular to periplasm | D-Mannose [extracellular space] ⇌ D-Mannose [periplasm] | several | - | - | -
MANabcpp: mannose transport via ABC transporter, periplasmatic | ATP [cytosol] + H2O [cytosol] + D-Mannose [periplasm] → ADP [cytosol] + H+ [cytosol] + D-Mannose [cytosol] + phosphate [cytosol] | several | - | - | -
MANptspp: D-mannose transport via PEP:Pyr PTS, periplasmatic | D-Mannose [periplasm] + Phosphoenolpyruvate [cytosol] → D-Mannose 6-phosphate [cytosol] + Pyruvate [cytosol] | several | - | - | -
MDZGLCtex: Midazolam-Glucuronide diffusion extracellular to periplasm | Midazolam-Glucuronide [extracellular space] ⇌ Midazolam-Glucuronide [periplasm] | several | - | - | -
MDZGLCt2pp: Glucuronate transport in via proton symport Midazolam-glucuronide, periplasmatic | H+ [periplasm] + Midazolam-Glucuronide [periplasm] → H+ [cytosol] + Midazolam-Glucuronide [cytosol] | several | - | - | -
MDZ_GLCtex: Midazolam Glucuronide diffusion extracellular to periplasm | Midazolam Glucuronide [extracellular space] ⇌ Midazolam Glucuronide [periplasm] | several | - | - | -
MDZ_GLCt2pp: Glucuronate transport in via proton symport Midazolam Glucuronide, periplasmatic | H+ [periplasm] + Midazolam Glucuronide [periplasm] → H+ [cytosol] + Midazolam Glucuronide [cytosol] | several | - | - | -
MDZtepp: beta-glucuronidase reaction product export Midazolam, periplasmatic | Midazolam [cytosol] → Midazolam [periplasm] | several | - | - | -
MDZtex: Midazolam diffusion extracellular to periplasm | Midazolam [extracellular space] ⇌ Midazolam [periplasm] | several | - | - | -
MEOHtex: methanol diffusion extracellular to periplasm | methanol [extracellular space] ⇌ methanol [periplasm] | several | - | - | -
MEOHt2pp: Methanol Diffusion, periplasmatic | methanol [periplasm] ⇌ methanol [cytosol] | several | - | - | -
METALAtex: L-methionyl-L-alanine diffusion extracellular to periplasm | L-methionyl-L-alanine [extracellular space] ⇌ L-methionyl-L-alanine [periplasm] | several | - | - | -
METALAabcpp: L-methionyl-L-alanine transport via ABC system, periplasmatic | ATP [cytosol] + H2O [cytosol] + L-methionyl-L-alanine [periplasm] → ADP [cytosol] + H+ [cytosol] + L-methionyl-L-alanine [cytosol] + phosphate [cytosol] | several | - | - | -
METSOX_R_Ltex: L-methionine-R-sulfoxide diffusion extracellular to periplasm | L-methionine-R-sulfoxide [extracellular space] ⇌ L-methionine-R-sulfoxide [periplasm] | several | - | - | -
METSOX2abcpp: L-methionine R-oxide transport via ABC system, periplasmatic | ATP [cytosol] + H2O [cytosol] + L-methionine-R-sulfoxide [periplasm] → ADP [cytosol] + H+ [cytosol] + L-methionine-R-sulfoxide [cytosol] + phosphate [cytosol] | several | - | - | -
METSOX_S_Ltex: L-Methionine Sulfoxide diffusion extracellular to periplasm | L-Methionine Sulfoxide [extracellular space] ⇌ L-Methionine Sulfoxide [periplasm] | several | - | - | -
METSOX1abcpp: L-methionine S-oxide transport via ABC system, periplasmatic | ATP [cytosol] + H2O [cytosol] + L-Methionine Sulfoxide [periplasm] → ADP [cytosol] + H+ [cytosol] + L-Methionine Sulfoxide [cytosol] + phosphate [cytosol] | several | - | - | -
MET_Dtex: D-Methionine diffusion extracellular to periplasm | D-Methionine [extracellular space] ⇌ D-Methionine [periplasm] | several | - | - | -
METDabcpp: D-methionine transport via ABC system, periplasmatic | ATP [cytosol] + H2O [cytosol] + D-Methionine [periplasm] → ADP [cytosol] + H+ [cytosol] + D-Methionine [cytosol] + phosphate [cytosol] | several | - | - | -
MET_Ltex: L-methionine diffusion extracellular to periplasm | L-methionine [extracellular space] ⇌ L-methionine [periplasm] | several | - | - | -
METabcpp: L-methionine transport via ABC system, periplasmatic | ATP [cytosol] + H2O [cytosol] + L-methionine [periplasm] → ADP [cytosol] + H+ [cytosol] + L-methionine [cytosol] + phosphate [cytosol] | several | - | - | -
MG2tex: magnesium diffusion extracellular to periplasm | magnesium [extracellular space] ⇌ magnesium [periplasm] | several | - | - | -
MG2abcpp: magnesium transport via ABC system, periplasmatic | ATP [cytosol] + H2O [cytosol] + magnesium [periplasm] → ADP [cytosol] + H+ [cytosol] + magnesium [cytosol] + phosphate [cytosol] | several | - | - | -
MGt5pp: magnesium transport in/out via permease (no H+), periplasmatic | magnesium [cytosol] ⇌ magnesium [periplasm] | several | - | - | -
MISO_GLCtex: Misonidazole Glucuronide diffusion extracellular to periplasm | Misonidazole Glucuronide [extracellular space] ⇌ Misonidazole Glucuronide [periplasm] | several | - | - | -
MISO_GLCt2pp: Glucuronate transport in via proton symport Misonidazole Glucuronide, periplasmatic | H+ [periplasm] + Misonidazole Glucuronide [periplasm] → H+ [cytosol] + Misonidazole Glucuronide [cytosol] | several | - | - | -
MISOtepp: beta-glucuronidase reaction product export Misonidazole, periplasmatic | Misonidazole [cytosol] → Misonidazole [periplasm] | several | - | - | -
MISOtex: Misonidazole diffusion extracellular to periplasm | Misonidazole [extracellular space] ⇌ Misonidazole [periplasm] | several | - | - | -
MK8tpp: Menaquinone Secretion/ Uptake (Menaquinone 8), periplasmatic | Menaquinone 8 [cytosol] ⇌ Menaquinone 8 [periplasm] | several | - | - | -
MQN8tex: Menaquinone 8 diffusion extracellular to periplasm | Menaquinone 8 [extracellular space] ⇌ Menaquinone 8 [periplasm] | several | - | - | -
MN2tex: Mn2+ diffusion extracellular to periplasm | Mn2+ [extracellular space] ⇌ Mn2+ [periplasm] | several | - | - | -
MNabcpp: manganese transport via ABC system, periplasmatic | ATP [cytosol] + H2O [cytosol] + Mn2+ [periplasm] → ADP [cytosol] + H+ [cytosol] + Mn2+ [cytosol] + phosphate [cytosol] | several | - | - | -
MNt2pp: manganese transport in via proton symport, periplasmatic | H+ [periplasm] + Mn2+ [periplasm] → H+ [cytosol] + Mn2+ [cytosol] | several | - | - | -
MNLtex: D-Mannitol diffusion extracellular to periplasm | D-Mannitol [extracellular space] ⇌ D-Mannitol [periplasm] | several | - | - | -
MNLptspp: mannitol transport via PEP:Pyr PTS, periplasmatic | D-Mannitol [periplasm] + Phosphoenolpyruvate [cytosol] → D-Mannitol 1-phosphate [cytosol] + Pyruvate [cytosol] | several | - | - | -
MOPStex: 3-(n-Morpholino)Propanesulfonic Acid diffusion extracellular to periplasm | 3-(n-Morpholino)Propanesulfonic Acid [extracellular space] ⇌ 3-(n-Morpholino)Propanesulfonic Acid [periplasm] | several | - | - | -
MOPSabcpp: MOPS transport via ABC system, periplasmatic | ATP [cytosol] + H2O [cytosol] + 3-(n-Morpholino)Propanesulfonic Acid [periplasm] → ADP [cytosol] + H+ [cytosol] + 3-(n-Morpholino)Propanesulfonic Acid [cytosol] + phosphate [cytosol] | several | - | - | -